One subsystem of Path2Models BMID000000141344, a genome-scale metabolic model of Thermobaculum terrenum (strain ATCC BAA-798 / YNP1): 8 reactions and 10 genes.
The model assigns no subsystems; reactions are grouped by the KEGG pathway of their KEGG reaction, so a group may be only a fragment of its pathway. Arrows are two-way because the pipeline did not curate directions.

reaction | equation | compartment | EC | gene rule | PMID
4-aminobutanal:NAD+ 1-oxidoreductase | H2O + 4-ammoniobutanal + NAD(+) <=> 2 H(+) + NADH(2-) + 4-aminobutanoate | intracellular | 1.2.1.-, 1.2.1.19, 1.2.1.3 | Tter_0212 or Tter_0560 | -
3-aminopropanal:NAD+ oxidoreductase | H2O + 3-ammoniopropanal + NAD(+) <=> 2 H(+) + NADH(2-) + beta-alanine zwitterion | intracellular | 1.2.1.-, 1.2.1.19, 1.2.1.3, 1.2.1.5, 1.2.1.8 | Tter_0212 or Tter_0560 | -
(R)-Pantoate:beta-alanine ligase (AMP-forming) | H(+) + diphosphate(3-) + AMP + (R)-pantothenate <=> beta-alanine zwitterion + ATP + (R)-pantoate | intracellular | 6.3.2.1 | Tter_1266 or MetaCyc_GHMJ_1306_MONOMER | -
L-aspartate 1-carboxy-lyase (beta-alanine-forming) | H(+) + L-aspartate(1-) <=> CO(2) + beta-alanine zwitterion | intracellular | 4.1.1.11, 4.1.1.15 | Tter_2220 or MetaCyc_GHMJ_2281_MONOMER | -
N-Carbamoyl-beta-alanine amidohydrolase | 2 H(+) + H2O + N-carbamoyl-beta-alaninate <=> CO(2) + beta-alanine zwitterion + NH4(+) | intracellular | 3.5.1.6 | - | -
S-adenosylmethioninamine:spermidine 3-aminopropyltransferase | H(+) + 5'-S-methyl-5'-thioadenosine + spermine(4+) <=> spermidine(3+) + S-adenosylmethioninaminium | intracellular | 2.5.1.16, 2.5.1.22 | MetaCyc_GHMJ_272_MONOMER or MetaCyc_GHMJ_450_MONOMER or MetaCyc_GHMJ_961_MONOMER | -
5,6-Dihydrouracil:NADP+ oxidoreductase | H(+) + uracil + NADPH <=> NADP(+) + 5,6-dihydrouracil | intracellular | 1.3.1.1, 1.3.1.2 | - | -
5,6-Dihydrouracil amidohydrolase | H2O + 5,6-dihydrouracil <=> H(+) + N-carbamoyl-beta-alaninate | intracellular | 3.5.2.2 | MetaCyc_GHMJ_2079_MONOMER | -

Genes: Tter_0212, Tter_0560, Tter_1266, MetaCyc_GHMJ_1306_MONOMER, Tter_2220, MetaCyc_GHMJ_2281_MONOMER, MetaCyc_GHMJ_272_MONOMER, MetaCyc_GHMJ_450_MONOMER, MetaCyc_GHMJ_961_MONOMER, MetaCyc_GHMJ_2079_MONOMER

Subsystem: beta-Alanine metabolism